Aromatic Compounds Degradation, Toluene Pathway in an organism or community that the file does not name
Subsystem of GCF_017165195.1 (allons42/eBiota), a genome-scale metabolic model of an organism or community that the file does not name. It holds 25 reactions and 12 genes.
The model file names no subsystems; reactions are grouped by the subsystem or pathway that their identifiers have in BiGG, VMH, KEGG or MetaCyc, so a group may be only a fragment of its pathway.

1. Catechol 2 3 dioxygenase (CAT23DOX), EC 1.13.11.2
   O2 + Catechol → 2-Hydroxymuconate semialdehyde  (cytosol)
   Genes: WP_006397647.1

2. 2 Hydroxymuconate semialdehyde (HMSD), EC 1.2.1.85
   H2O + NAD+ + 2-Hydroxymuconate semialdehyde → 3 H+ + NADH + 2-Hydroxymuconate  (cytosol)
   Genes: WP_155817052.1

3. 4 oxalocrotonate tautomerase (4OT), EC 5.3.2.6
   2-Hydroxymuconate ⇌ 4-oxalocrotonate  (cytosol)
   Genes: WP_146121189.1

4. 4 oxalocrotonate decarboxylase (4OD)
   H+ + 4-oxalocrotonate → CO2 + 2-Oxopent-4-enoate  (cytosol)
   Genes: WP_012216244.1

5. 2 hydroxymuconic semi aldehyde (HMSH), EC 3.7.1.9
   H2O + 2-Hydroxymuconate semialdehyde → Formate + 2 H+ + 2-Oxopent-4-enoate  (cytosol)
   Genes: WP_059843820.1

6. Toluene monooxygenase  pWW0 (MXMO), EC 1.14.13.-
   H+ + NADH + O2 + M-Xylene → H2O + NAD+ + 3-methylbenzyl alcohol  (cytosol)
   Genes: WP_006398558.1 and WP_006406275.1

7. Benzyl alcohol dehydrogenase (3MBZALDH), EC 1.1.1.90
   NAD+ + 3-methylbenzyl alcohol → H+ + NADH + 3-Methylbenzaldehyde  (cytosol)

8. Benzaldehyde dehydrogenase (3MBZDH), EC 1.2.1.28, 1.2.1.3, 1.2.1.7
   H2O + NAD+ + 3-Methylbenzaldehyde → 2 H+ + NADH + M-toluate  (cytosol)

9. Benzoate 1 2 dioxygenase (MTOLDOX), EC 1.14.12.-
   H+ + NADH + O2 + M-toluate → NAD+ + 1,2-Dihydroxy-3-methylcyclohexa-3,5-dienecarboxylate  (cytosol)
   Genes: WP_060095729.1 and WP_206381594.1

10. 1 2 dihydrodihydroxybenzoate dehydrogenase (DH3MCHCDH), EC 1.3.1.-
   NAD+ + 1,2-Dihydroxy-3-methylcyclohexa-3,5-dienecarboxylate → CO2 + NADH + 3-Methylcatechol  (cytosol)
   Genes: WP_206381595.1

11. Catechol 2 3 dioxygenase  m xylene (3MCAT23DOX), EC 1.13.11.2
   O2 + 3-Methylcatechol → H+ + 2-Hydroxy-6-keto-2,4-heptadienoate  (cytosol)
   Genes: WP_006397647.1

12. 2 hydroxymuconic semi aldehyde  m xylene (HMSH3), EC 3.7.1.-
   H2O + 2-Hydroxy-6-keto-2,4-heptadienoate → Acetate + H+ + 2-Oxopent-4-enoate  (cytosol)
   Genes: WP_059843820.1

13. Toluene monooxygenase  pWW0 (PXMO), EC 1.14.13.-
   H+ + NADH + O2 + P-methyltoluene → H2O + NAD+ + 4-methylbenzyl alcohol  (cytosol)
   Genes: WP_006398558.1 and WP_006406275.1

14. Benzyl alcohol dehydrogenase (4MBZALDH), EC 1.1.1.90
   NAD+ + 4-methylbenzyl alcohol → H+ + NADH + P-methylbenzaldehyde  (cytosol)

15. Benzaldehyde dehydrogenase (4MBZDH), EC 1.2.1.28, 1.2.1.3, 1.2.1.7
   H2O + NAD+ + P-methylbenzaldehyde → 2 H+ + NADH + P-toluate  (cytosol)

16. Benzoate 1 2 dioxygenase (PTOLDOX), EC 1.14.12.-
   H+ + NADH + O2 + P-toluate → NAD+ + Cis-1,2-Dihydroxy-4-methylcyclohexa-3,5-diene-1-carboxylate  (cytosol)
   Genes: WP_060095729.1 and WP_206381594.1

17. 1 2 dihydrodihydroxybenzoate dehydrogenase (DH4MCHCDH), EC 1.3.1.67
   NAD+ + Cis-1,2-Dihydroxy-4-methylcyclohexa-3,5-diene-1-carboxylate → CO2 + NADH + 4-Methylcatechol  (cytosol)
   Genes: WP_206381595.1

18. Catechol 2 3 dioxygenase (4MCAT23DOX), EC 1.13.11.2
   O2 + 4-Methylcatechol → H+ + 2-Hydroxy-5-methyl-cis,cis-muconic semialdehyde  (cytosol)
   Genes: WP_006397647.1

19. 2 Hydroxymuconate semialdehyde (HMSD2), EC 1.2.1.85
   H2O + NAD+ + 2-Hydroxy-5-methyl-cis,cis-muconic semialdehyde → 2 H+ + NADH + 2-Hydroxy-5-methyl-cis,cis-muconate  (cytosol)
   Genes: WP_155817052.1

20. 4 oxalocrotonate tautomerase  pXylene (4OT2), EC 5.3.2.6
   2-Hydroxy-5-methyl-cis,cis-muconate ⇌ 2-oxo-5-methyl-cis-muconate  (cytosol)
   Genes: WP_146121189.1

21. 4 oxalocrotonate decarboxylase p xylene (4OD2), EC 4.1.1.77
   H+ + 2-oxo-5-methyl-cis-muconate → CO2 + 2-Hydroxy-cis-hex-2,4-dienoate  (cytosol)
   Genes: WP_012216244.1

22. 2 oxopent 4 enoate hydratase p xylene (OP4ENH2), EC 4.2.1.132
   H2O + 2-Hydroxy-cis-hex-2,4-dienoate → 4-Hydroxy-2-oxohexanoic acid  (cytosol)
   Genes: WP_206381536.1

23. 4-hydroxy-2-oxopentanoate aldolase(p-xylene) (HOPNTAL2), EC 4.1.3.43
   4-Hydroxy-2-oxohexanoic acid → Propanal + Pyruvate  (cytosol)
   Genes: WP_006397652.1

24. 2 hydroxymuconic semi aldehyde  p xylene (HMSH2), EC 3.7.1.9
   H2O + 2-Hydroxy-5-methyl-cis,cis-muconic semialdehyde → Formate + H+ + 2-Hydroxy-cis-hex-2,4-dienoate  (cytosol)
   Genes: WP_059843820.1

25. Toluene monooxygenase  pWW0 (XMO), EC 1.14.13, 1.14.13.
   H+ + NADH + O2 + Toluene → H2O + NAD+ + Benzyl alcohol  (cytosol)
   Genes: WP_006398558.1 and WP_006406275.1